# Microbial metabolism in diverse environments - Pseudomonas frederiksbergensis (part 2 of 3)
KEGG pathway pfk01120
Organism: Pseudomonas frederiksbergensis (Prokaryotes > Bacteria > other Gammaproteobacteria > Pseudomonas)
Projected from a reference pathway through KEGG orthologs, so not all of it need apply to this organism.

## Further reactions
* Acetoacetyl-CoA <=> (R)-3-Hydroxybutanoyl-CoA. (R)-3-Hydroxybutanoyl-CoA + NADP+ <=> Acetoacetyl-CoA + NADPH + H+ (R01977, EC 1.1.1.36). Catalysed by acetoacetyl-CoA reductase: PFAS1_26245.
* (R)-3-Hydroxybutanoyl-CoA <=> Crotonoyl-CoA. (R)-3-Hydroxybutanoyl-CoA <=> Crotonoyl-CoA + H2O (R03027, EC 4.2.1.55). Catalysed by 3-hydroxybutyryl-CoA dehydratase: PFAS1_04710.
* (2S)-Ethylmalonyl-CoA <=> (2R)-Ethylmalonyl-CoA (R09979, EC 5.1.99.1). Catalysed by methylmalonyl-CoA/ethylmalonyl-CoA epimerase: PFAS1_24940.
* Oxaloacetate + Acetyl-CoA <=> Citrate. Citrate + CoA <=> Acetyl-CoA + H2O + Oxaloacetate (R00351, EC 2.3.3.1, 2.3.3.5). Catalysed by citrate synthase: PFAS1_19555; 2-methylcitrate synthase: PFAS1_20530.
* Isocitrate <=> Oxalosuccinate. Isocitrate + NADP+ <=> Oxalosuccinate + NADPH + H+ (R01899, EC 1.1.1.42). Catalysed by isocitrate dehydrogenase: PFAS1_01160, PFAS1_01170.
* Oxalosuccinate <=> 2-Oxoglutarate. Oxalosuccinate <=> 2-Oxoglutarate + CO2 (R00268, EC 1.1.1.42). Catalysed by isocitrate dehydrogenase: PFAS1_01160, PFAS1_01170.
* 2-Oxoglutarate <=> L-Glutamate. L-Glutamate + NADP+ + H2O <=> 2-Oxoglutarate + Ammonia + NADPH + H+ (R00248, EC 1.4.1.13, 1.4.1.4). Catalysed by glutamate dehydrogenase (NADP+): PFAS1_15370; glutamate synthase (NADPH) large chain: PFAS1_09090; glutamate synthase (NADPH) small chain: PFAS1_09085.
* trans-Cinnamate <=> cis-3-(3-Carboxyethenyl)-3,5-cyclohexadiene-1,2-diol. trans-Cinnamate + Oxygen + NADH + H+ <=> cis-3-(3-Carboxyethenyl)-3,5-cyclohexadiene-1,2-diol + NAD+ (R06783, EC 1.14.12.19). Catalysed by 3-phenylpropionate/trans-cinnamate dioxygenase ferredoxin component: PFAS1_22985.
* trans-3-Hydroxycinnamate <=> trans-2,3-Dihydroxycinnamate. trans-3-Hydroxycinnamate + Oxygen + NADH + H+ <=> trans-2,3-Dihydroxycinnamate + H2O + NAD+ (R06787, EC 1.14.13.127). Catalysed by 3-(3-hydroxy-phenyl)propionate hydroxylase: PFAS1_24645.
* 5-Carboxy-2-pentenoyl-CoA <=> (3S)-3-Hydroxyadipyl-CoA. 5-Carboxy-2-pentenoyl-CoA + H2O <=> (3S)-3-Hydroxyadipyl-CoA (R06942, EC 4.2.1.17). Catalysed by enoyl-CoA hydratase: PFAS1_25805; 3-hydroxyacyl-CoA dehydrogenase / enoyl-CoA hydratase / 3-hydroxybutyryl-CoA epimerase: PFAS1_20255; 3-hydroxyacyl-CoA dehydrogenase / enoyl-CoA hydratase / 3-hydroxybutyryl-CoA epimerase / enoyl-CoA isomerase: PFAS1_20940.
* (3S)-3-Hydroxyadipyl-CoA <=> 3-Oxoadipyl-CoA. (3S)-3-Hydroxyadipyl-CoA + NAD+ <=> 3-Oxoadipyl-CoA + NADH + H+ (R06941, EC 1.1.1.157, 1.1.1.35). Catalysed by 3-hydroxybutyryl-CoA dehydrogenase: PFAS1_22300; 3-hydroxyacyl-CoA dehydrogenase / enoyl-CoA hydratase / 3-hydroxybutyryl-CoA epimerase: PFAS1_20255; 3-hydroxyacyl-CoA dehydrogenase / enoyl-CoA hydratase / 3-hydroxybutyryl-CoA epimerase / enoyl-CoA isomerase: PFAS1_20940.
* 3-Oxoadipyl-CoA <=> Succinyl-CoA. Succinyl-CoA + Acetyl-CoA <=> CoA + 3-Oxoadipyl-CoA (R00829, EC 2.3.1.16, 2.3.1.174). Catalysed by acetyl-CoA acyltransferase: PFAS1_03295, fadA; 3-oxoadipyl-CoA thiolase: PFAS1_18020.
* Acetyl phosphate <=> Acetyl-CoA. Acetyl-CoA + Orthophosphate <=> CoA + Acetyl phosphate (R00230, EC 2.3.1.8). Catalysed by phosphate acetyltransferase: PFAS1_06760.
* Acetate <=> Acetyl-CoA. ATP + Acetate + CoA <=> AMP + Diphosphate + Acetyl-CoA (R00235, EC 6.2.1.1). Catalysed by acetyl-CoA synthetase: PFAS1_04365, PFAS1_15720, PFAS1_24165, PFAS1_24565, PFAS1_25785.
* 10-Formyltetrahydrofolate <=> 5,10-Methenyltetrahydrofolate. 5,10-Methenyltetrahydrofolate + H2O <=> 10-Formyltetrahydrofolate + H+ (R01655, EC 3.5.4.9). Catalysed by methylenetetrahydrofolate dehydrogenase (NADP+) / methenyltetrahydrofolate cyclohydrolase: PFAS1_02140.
* 5,10-Methenyltetrahydrofolate <=> 5,10-Methylenetetrahydrofolate. 5,10-Methylenetetrahydrofolate + NADP+ <=> 5,10-Methenyltetrahydrofolate + NADPH (R01220, EC 1.5.1.5). Catalysed by methylenetetrahydrofolate dehydrogenase (NADP+) / methenyltetrahydrofolate cyclohydrolase: PFAS1_02140.
* 5,10-Methylenetetrahydrofolate <=> 5-Methyltetrahydrofolate. 5-Methyltetrahydrofolate + NAD+ <=> 5,10-Methylenetetrahydrofolate + NADH + H+ (R07168, EC 1.5.1.54). Catalysed by methylenetetrahydrofolate reductase (NADH): PFAS1_13290.
* 5-Aminopentanal <=> 5-Aminopentanoate. 5-Aminopentanal + NAD+ + H2O <=> 5-Aminopentanoate + NADH + H+ (R12215, EC 1.2.1.19). Catalysed by aminobutyraldehyde dehydrogenase: PFAS1_17090, PFAS1_17115.
* D-Galactonate <=> 2-Dehydro-3-deoxy-D-galactonate. D-Galactonate <=> 2-Dehydro-3-deoxy-D-galactonate + H2O (R03033, EC 4.2.1.6). Catalysed by galactonate dehydratase: PFAS1_03435.
* 5-Carboxymethyl-2-hydroxymuconate <=> 5-Carboxy-2-oxohept-3-enedioate (R04379, EC 5.3.3.10). Catalysed by 5-carboxymethyl-2-hydroxymuconate isomerase: PFAS1_18570.
* 2-Dehydro-3-deoxy-D-gluconate <=> 2-Dehydro-3-deoxy-6-phospho-D-gluconate. ATP + 2-Dehydro-3-deoxy-D-gluconate <=> ADP + 2-Dehydro-3-deoxy-6-phospho-D-gluconate (R01541, EC 2.7.1.45). Catalysed by 2-dehydro-3-deoxygluconokinase: PFAS1_23865.
* 3-Oxopropanoate <=> Acetyl-CoA. 3-Oxopropanoate + CoA + NAD+ <=> Acetyl-CoA + CO2 + NADH + H+ (R00705, EC 1.2.1.18, 1.2.1.27). Catalysed by malonate-semialdehyde dehydrogenase (acetylating) / methylmalonate-semialdehyde dehydrogenase: PFAS1_07625, PFAS1_07695, PFAS1_22565, PFAS1_24160.
* 3-Oxopropanoate <=> Acetyl-CoA. 3-Oxopropanoate + CoA + NADP+ <=> Acetyl-CoA + CO2 + NADPH + H+ (R00706, EC 1.2.1.18). Catalysed by malonate-semialdehyde dehydrogenase (acetylating) / methylmalonate-semialdehyde dehydrogenase: PFAS1_07625, PFAS1_07695, PFAS1_22565, PFAS1_24160.
* Oxaloacetate <=> Phosphoenolpyruvate. ATP + Oxaloacetate <=> ADP + Phosphoenolpyruvate + CO2 (R00341, EC 4.1.1.49). Catalysed by phosphoenolpyruvate carboxykinase (ATP): PFAS1_09885.
* (S)-Malate <=> Pyruvate + CO2. (S)-Malate + NADP+ <=> Pyruvate + CO2 + NADPH + H+ (R00216, EC 1.1.1.40). Catalysed by malate dehydrogenase (oxaloacetate-decarboxylating)(NADP+): PFAS1_09145, PFAS1_22090.
* Nitrate <=> Nitrite. Nitrate + Hydroquinone <=> Nitrite + Quinone + H2O (R09497, EC 1.7.5.1). Catalysed by nitrate reductase / nitrite oxidoreductase, alpha subunit: PFAS1_25030; nitrate reductase / nitrite oxidoreductase, beta subunit: PFAS1_25035; nitrate reductase gamma subunit: PFAS1_25045.
* Thiosulfate <=> Sulfate. Thiosulfate + 5 H2O + 8 Ferricytochrome c <=> 2 Sulfate + 8 Ferrocytochrome c + 10 H+ (R10151). Catalysed by sulfur-oxidizing protein SoxY: PFAS1_27385.
* Salicylate <=> 2,5-Dihydroxybenzoate. Salicylate + NADH + Oxygen + H+ <=> 2,5-Dihydroxybenzoate + NAD+ + H2O (R07709, EC 1.14.13.172). Catalysed by naphthalene 1,2-dioxygenase ferredoxin component: PFAS1_28605; naphthalene 1,2-dioxygenase ferredoxin reductase component: PFAS1_28600.
* Salicylate <=> 2,5-Dihydroxybenzoate. Salicylate + NADPH + Oxygen + H+ <=> 2,5-Dihydroxybenzoate + NADP+ + H2O (R07710, EC 1.14.13.172). Catalysed by naphthalene 1,2-dioxygenase ferredoxin component: PFAS1_28605; naphthalene 1,2-dioxygenase ferredoxin reductase component: PFAS1_28600.
* Acetaldehyde <=> Acetate. Acetaldehyde + NADP+ + H2O <=> Acetate + NADPH + H+ (R00711, EC 1.2.1.-). Catalysed by aldehyde dehydrogenase: PFAS1_14795, PFAS1_24575, PFAS1_27370.
* Glycolate <=> Glyoxylate. Glycolate + NADP+ <=> Glyoxylate + NADPH + H+ (R00465, EC 1.1.1.79). Catalysed by glyoxylate/hydroxypyruvate/2-ketogluconate reductase: PFAS1_06440.
* Glycolate <=> Glyoxylate. Glycolate + Oxygen <=> Glyoxylate + Hydrogen peroxide (R00475, EC 1.1.3.15). Catalysed by glycolate dehydrogenase FAD-linked subunit: PFAS1_24990; glycolate dehydrogenase FAD-binding subunit: PFAS1_24985; glycolate dehydrogenase iron-sulfur subunit: PFAS1_24980.
* Glycolate <=> Glyoxylate. Glycolate + Acceptor <=> Glyoxylate + Reduced acceptor (R00476, EC 1.1.99.14). Catalysed by glycolate dehydrogenase FAD-linked subunit: PFAS1_24990; glycolate dehydrogenase FAD-binding subunit: PFAS1_24985; glycolate dehydrogenase iron-sulfur subunit: PFAS1_24980.
* Glycolate <=> Glyoxylate. Glycolate + NAD+ <=> Glyoxylate + NADH + H+ (R00717, EC 1.1.1.29). Catalysed by glycerate dehydrogenase: PFAS1_16415.
* Succinate <=> Succinyl-CoA. Succinyl-CoA + Acetate <=> Acetyl-CoA + Succinate (R10343, EC 2.8.3.18). Catalysed by succinyl-CoA:acetate CoA-transferase: PFAS1_10445.
* Fumarate + Acetoacetate <=> 4-Fumarylacetoacetate. Acetoacetate + Fumarate <=> 4-Fumarylacetoacetate + H2O (R01364, EC 3.7.1.2). Catalysed by fumarylacetoacetase: PFAS1_06555.
* (S)-Malate <=> Glyoxylate. (S)-Malate + CoA <=> Acetyl-CoA + H2O + Glyoxylate (R00472, EC 2.3.3.9). Catalysed by malate synthase: PFAS1_13740.
* Pyruvate <=> Phosphoenolpyruvate. ATP + Pyruvate <=> ADP + Phosphoenolpyruvate (R00200, EC 2.7.1.40). Catalysed by pyruvate kinase: PFAS1_05190, PFAS1_19465.
* Phosphonoacetaldehyde <=> Acetaldehyde. Phosphonoacetaldehyde + H2O <=> Acetaldehyde + Orthophosphate (R00747, EC 3.11.1.1). Catalysed by phosphonoacetaldehyde hydrolase: PFAS1_02050, PFAS1_24580, PFAS1_24595.
* Pyruvate <=> Acetyl-CoA. Pyruvate + CoA + NAD+ <=> Acetyl-CoA + CO2 + NADH + H+ (R00209, EC 1.2.1.104). Catalysed by pyruvate dehydrogenase E1 component: PFAS1_08835; dihydrolipoyl dehydrogenase: PFAS1_11275, PFAS1_19590, PFAS1_27855; pyruvate dehydrogenase E2 component (dihydrolipoyllysine-residue acetyltransferase): PFAS1_08840, PFAS1_24015.
* Succinate semialdehyde <=> Succinate. Succinate semialdehyde + NAD+ + H2O <=> Succinate + NADH + H+ (R00713, EC 1.2.1.16, 1.2.1.24). Catalysed by succinate-semialdehyde dehydrogenase / glutarate-semialdehyde dehydrogenase: PFAS1_10160, gabD; succinate-semialdehyde dehydrogenase: PFAS1_24820.
* Succinate semialdehyde <=> Succinate. Succinate semialdehyde + NADP+ + H2O <=> Succinate + NADPH + H+ (R00714, EC 1.2.1.16, 1.2.1.79). Catalysed by succinate-semialdehyde dehydrogenase / glutarate-semialdehyde dehydrogenase: PFAS1_10160, gabD; succinate-semialdehyde dehydrogenase: PFAS1_24820.
* (S)-3-Hydroxybutanoyl-CoA <=> Acetoacetyl-CoA. (S)-3-Hydroxybutanoyl-CoA + NADP+ <=> Acetoacetyl-CoA + NADPH + H+ (R01976, EC 1.1.1.157). Catalysed by 3-hydroxybutyryl-CoA dehydrogenase: PFAS1_22300.
* 4-Methylcatechol <=> 3-Methyl-cis,cis-hexadienedioate. 4-Methylcatechol + Oxygen <=> 3-Methyl-cis,cis-hexadienedioate (R05299, EC 1.13.11.1). Catalysed by catechol 1,2-dioxygenase: PFAS1_22835.
* 3-Methyl-cis,cis-hexadienedioate <=> 3-Methylmuconolactone (R09229, EC 5.5.1.1). Catalysed by muconate cycloisomerase: PFAS1_22825.
* L-Glutamate <=> L-Glutamine. 2 L-Glutamate + NADP+ <=> L-Glutamine + 2-Oxoglutarate + NADPH + H+ (R00114, EC 1.4.1.13). Catalysed by glutamate synthase (NADPH) large chain: PFAS1_09090; glutamate synthase (NADPH) small chain: PFAS1_09085.
* L-Glutamate <=> 2-Oxoglutarate. L-Glutamate + NAD+ + H2O <=> 2-Oxoglutarate + Ammonia + NADH + H+ (R00243, EC 1.4.1.2). Catalysed by glutamate dehydrogenase: PFAS1_25540.
* 2-Oxoglutarate <=> Succinyl-CoA. 2-Oxoglutarate + CoA + NAD+ <=> Succinyl-CoA + CO2 + NADH + H+ (R08549, EC 1.2.1.105). Catalysed by 2-oxoglutarate dehydrogenase E1 component: PFAS1_19580; dihydrolipoyl dehydrogenase: PFAS1_11275, PFAS1_19590, PFAS1_27855; 2-oxoglutarate dehydrogenase E2 component (dihydrolipoamide succinyltransferase): PFAS1_19585.
* 4-Aminobutanoate <=> Succinate semialdehyde. 4-Aminobutanoate + 2-Oxoglutarate <=> Succinate semialdehyde + L-Glutamate (R01648, EC 2.6.1.19). Catalysed by 5-aminovalerate/4-aminobutyrate aminotransferase: PFAS1_10155.
* L-Glutamate <=> L-Glutamyl-tRNA(Glu). tRNA(Glu) + L-Glutamate + ATP <=> L-Glutamyl-tRNA(Glu) + Diphosphate + AMP (R05578, EC 6.1.1.17). Catalysed by glutamyl-tRNA synthetase: PFAS1_21235.
* L-Glutamyl-tRNA(Glu) <=> (S)-4-Amino-5-oxopentanoate. L-Glutamyl-tRNA(Glu) + NADPH + H+ <=> (S)-4-Amino-5-oxopentanoate + tRNA(Glu) + NADP+ (R04109, EC 1.2.1.70). Catalysed by glutamyl-tRNA reductase: PFAS1_16250.
* (S)-4-Amino-5-oxopentanoate <=> 5-Aminolevulinate. 5-Aminolevulinate <=> (S)-4-Amino-5-oxopentanoate (R02272, EC 5.4.3.8). Catalysed by glutamate-1-semialdehyde 2,1-aminomutase: PFAS1_15015.
* 5-Aminolevulinate <=> Porphobilinogen. 2 5-Aminolevulinate <=> Porphobilinogen + 2 H2O (R00036, EC 4.2.1.24). Catalysed by porphobilinogen synthase: PFAS1_02365, PFAS1_12355.
* Porphobilinogen <=> Hydroxymethylbilane. 4 Porphobilinogen + H2O <=> Hydroxymethylbilane + 4 Ammonia (R00084, EC 2.5.1.61). Catalysed by hydroxymethylbilane synthase: PFAS1_12250.
* Hydroxymethylbilane <=> Uroporphyrinogen III. Hydroxymethylbilane <=> Uroporphyrinogen III + H2O (R03165, EC 4.2.1.75). Catalysed by uroporphyrinogen-III synthase: PFAS1_12255.
* Uroporphyrinogen III <=> Precorrin 2. 2 S-Adenosyl-L-methionine + Uroporphyrinogen III <=> 2 S-Adenosyl-L-homocysteine + Precorrin 2 (R03194, EC 2.1.1.107). Catalysed by uroporphyrin-III C-methyltransferase / precorrin-2 dehydrogenase / sirohydrochlorin ferrochelatase: PFAS1_01095; uroporphyrin-III C-methyltransferase: PFAS1_20605, PFAS1_27760; uroporphyrin-III C-methyltransferase: PFAS1_12260.
* Precorrin 2 <=> Sirohydrochlorin. Precorrin 2 + NAD+ <=> Sirohydrochlorin + NADH + H+ (R03947, EC 1.3.1.76). Catalysed by uroporphyrin-III C-methyltransferase / precorrin-2 dehydrogenase / sirohydrochlorin ferrochelatase: PFAS1_01095.
* Isocitrate <=> Glyoxylate. Isocitrate <=> Succinate + Glyoxylate (R00479, EC 4.1.3.1). Catalysed by isocitrate/methylisocitrate lyase: PFAS1_01210.
* Isocitrate <=> 2-Oxoglutarate. Isocitrate + NAD+ <=> 2-Oxoglutarate + CO2 + NADH + H+ (R00709, EC 1.1.1.41). Catalysed by isocitrate dehydrogenase (NAD+): PFAS1_22080.
* 3-Phospho-D-glycerate <=> 3-Phosphonooxypyruvate. 3-Phospho-D-glycerate + NAD+ <=> 3-Phosphonooxypyruvate + NADH + H+ (R01513, EC 1.1.1.95). Catalysed by D-3-phosphoglycerate dehydrogenase / 2-oxoglutarate reductase: PFAS1_12710.
* D-Glyceraldehyde 3-phosphate <=> 3-Phospho-D-glycerate. D-Glyceraldehyde 3-phosphate + NADP+ + H2O <=> 3-Phospho-D-glycerate + NADPH + H+ (R01058, EC 1.2.1.9). Catalysed by glyceraldehyde-3-phosphate dehydrogenase (NADP+): PFAS1_23590.
* Glycerone phosphate <=> Methylglyoxal. Glycerone phosphate <=> Methylglyoxal + Orthophosphate (R01016, EC 4.2.3.3). Catalysed by methylglyoxal synthase: PFAS1_04830.
* D-Fructose 6-phosphate <=> D-Erythrose 4-phosphate. D-Fructose 6-phosphate + Orthophosphate <=> Acetyl phosphate + D-Erythrose 4-phosphate + H2O (R00761, EC 4.1.2.22). Catalysed by xylulose-5-phosphate/fructose-6-phosphate phosphoketolase: PFAS1_26100.
* D-Ribose 5-phosphate <=> 5-Phospho-alpha-D-ribose 1-diphosphate. ATP + D-Ribose 5-phosphate <=> AMP + 5-Phospho-alpha-D-ribose 1-diphosphate (R01049, EC 2.7.6.1). Catalysed by ribose-phosphate pyrophosphokinase: PFAS1_16225.
* L-Serine <=> O-Acetyl-L-serine. L-Serine + Acetyl-CoA <=> O-Acetyl-L-serine + CoA (R00586, EC 2.3.1.30). Catalysed by serine O-acetyltransferase: PFAS1_00100, PFAS1_06090, PFAS1_09975.
* Hydrogen sulfide + O-Acetyl-L-serine <=> Acetate + L-Cysteine. O-Acetyl-L-serine + Hydrogen sulfide <=> L-Cysteine + Acetate (R00897, EC 2.5.1.47). Catalysed by cysteine synthase: PFAS1_17900, PFAS1_18740.
* L-Serine <=> 5,10-Methylenetetrahydromethanopterin. L-Serine + 5,6,7,8-Tetrahydromethanopterin <=> 5,10-Methylenetetrahydromethanopterin + Glycine + H2O (R09099, EC 2.1.2.1). Catalysed by glycine hydroxymethyltransferase: glyA, PFAS1_14465.
* 2-Phospho-D-glycerate <=> 3-Phospho-D-glycerate (R01518, EC 5.4.2.12). Catalysed by 2,3-bisphosphoglycerate-independent phosphoglycerate mutase: PFAS1_09490.
* 6-Phospho-D-gluconate <=> 6-Phospho-2-dehydro-D-gluconate. 6-Phospho-D-gluconate + NAD+ <=> 6-Phospho-2-dehydro-D-gluconate + NADH + H+ (R02032, EC 1.1.1.43). Catalysed by phosphogluconate 2-dehydrogenase: PFAS1_25365.
* 6-Phospho-D-gluconate <=> 6-Phospho-2-dehydro-D-gluconate. 6-Phospho-D-gluconate + NADP+ <=> 6-Phospho-2-dehydro-D-gluconate + NADPH + H+ (R02034, EC 1.1.1.43). Catalysed by phosphogluconate 2-dehydrogenase: PFAS1_25365.
* alpha-D-Glucose 6-phosphate <=> beta-D-Fructose 6-phosphate (R02740, EC 5.3.1.9). Catalysed by glucose-6-phosphate isomerase: PFAS1_15725.
* Toluate <=> cis-1,2-Dihydroxy-4-methylcyclohexa-3,5-diene-1-carboxylate. Toluate + Oxygen + NADPH + H+ <=> cis-1,2-Dihydroxy-4-methylcyclohexa-3,5-diene-1-carboxylate + NADP+ (R05291, EC 1.14.12.-). Catalysed by benzoate/toluate 1,2-dioxygenase subunit alpha: PFAS1_22845; benzoate/toluate 1,2-dioxygenase subunit beta: PFAS1_22850; benzoate/toluate 1,2-dioxygenase reductase component: PFAS1_22855.
* cis-1,2-Dihydroxy-4-methylcyclohexa-3,5-diene-1-carboxylate <=> 4-Methylcatechol. cis-1,2-Dihydroxy-4-methylcyclohexa-3,5-diene-1-carboxylate + NADP+ <=> 4-Methylcatechol + CO2 + NADPH + H+ (R05293, EC 1.3.1.67). Catalysed by dihydroxycyclohexadiene carboxylate dehydrogenase: benD.
* Homogentisate <=> 4-Maleylacetoacetate. Homogentisate + Oxygen <=> 4-Maleylacetoacetate (R02519, EC 1.13.11.5). Catalysed by homogentisate 1,2-dioxygenase: PFAS1_06560.
* 4-Maleylacetoacetate <=> 4-Fumarylacetoacetate (R03181, EC 5.2.1.2). Catalysed by maleylacetoacetate isomerase: PFAS1_06550.
* 4-Hydroxybenzoate <=> Phenol. 4-Hydroxybenzoate <=> Phenol + CO2 (R01238, EC 4.1.1.61). Catalysed by flavin prenyltransferase: PFAS1_14810.
* 3,4-Dihydroxybenzoate <=> 3-Carboxy-cis,cis-muconate. 3,4-Dihydroxybenzoate + Oxygen <=> 3-Carboxy-cis,cis-muconate (R01631, EC 1.13.11.3). Catalysed by protocatechuate 3,4-dioxygenase, alpha subunit: PFAS1_18030; protocatechuate 3,4-dioxygenase, beta subunit: PFAS1_18025.
* Formate <=> CO2. Formate + NAD+ <=> H+ + CO2 + NADH (R00519, EC 1.17.1.9). Catalysed by formate dehydrogenase major subunit: PFAS1_06165, PFAS1_26285, PFAS1_26290; formate dehydrogenase iron-sulfur subunit: PFAS1_06160, PFAS1_26280; formate dehydrogenase subunit delta: PFAS1_06170; formate dehydrogenase subunit gamma: PFAS1_06155, PFAS1_26275.
* 4-Hydroxybenzoate <=> 3,4-Dihydroxybenzoate. 4-Hydroxybenzoate + Oxygen + NADPH + H+ <=> 3,4-Dihydroxybenzoate + NADP+ + H2O (R01298, EC 1.14.13.2). Catalysed by p-hydroxybenzoate 3-monooxygenase: PFAS1_05320.
* 4-Hydroxybenzoate <=> 4-Hydroxybenzoyl-CoA. 4-Hydroxybenzoyl-CoA + H2O <=> 4-Hydroxybenzoate + CoA (R01301, EC 3.1.2.23). Catalysed by 4-hydroxybenzoyl-CoA thioesterase: PFAS1_04955.
* Benzoate <=> (1R,6S)-1,6-Dihydroxycyclohexa-2,4-diene-1-carboxylate. Benzoate + NADPH + H+ + Oxygen <=> (1R,6S)-1,6-Dihydroxycyclohexa-2,4-diene-1-carboxylate + NADP+ (R05622, EC 1.14.12.10). Catalysed by benzoate/toluate 1,2-dioxygenase subunit alpha: PFAS1_22845; benzoate/toluate 1,2-dioxygenase subunit beta: PFAS1_22850; benzoate/toluate 1,2-dioxygenase reductase component: PFAS1_22855.
* 2,3-Dihydroxytoluene <=> 2-Hydroxy-6-keto-2,4-heptadienoate. 2,3-Dihydroxytoluene + Oxygen <=> 2-Hydroxy-6-keto-2,4-heptadienoate (R04089, EC 1.13.11.2). Catalysed by catechol 2,3-dioxygenase: PFAS1_28790.
* Methylamine <=> Formaldehyde. Methylamine + H2O + 2 Amicyanin <=> Formaldehyde + Ammonia + 2 Reduced amicyanin + 2 H+ (R00606, EC 1.4.9.1). Catalysed by quinohemoprotein amine dehydrogenase: PFAS1_02675.
* Formaldehyde <=> Formate. Formaldehyde + NAD+ + H2O <=> Formate + NADH + H+ (R00604, EC 1.2.1.46). Catalysed by glutathione-independent formaldehyde dehydrogenase: PFAS1_13655.
* Formaldehyde <=> S-(Hydroxymethyl)glutathione. Glutathione + Formaldehyde <=> S-(Hydroxymethyl)glutathione (R06982, EC 4.4.1.22). Catalysed by S-(hydroxymethyl)glutathione synthase: PFAS1_28165.
* S-(Hydroxymethyl)glutathione <=> S-Formylglutathione. S-(Hydroxymethyl)glutathione + NAD+ <=> S-Formylglutathione + NADH + H+ (R06983, EC 1.1.1.284). Catalysed by S-(hydroxymethyl)glutathione dehydrogenase / alcohol dehydrogenase: PFAS1_17490.
* S-Formylglutathione <=> Formate. S-Formylglutathione + H2O <=> Formate + Glutathione (R00527, EC 3.1.2.12). Catalysed by S-formylglutathione hydrolase: PFAS1_17495.
* Salicylate <=> Catechol. Salicylate + Oxygen + NADH + H+ <=> Catechol + CO2 + NAD+ + H2O (R00818, EC 1.14.13.1). Catalysed by salicylate hydroxylase: PFAS1_28805.
* D-Gluconic acid <=> 6-Phospho-D-gluconate. ATP + D-Gluconic acid <=> ADP + 6-Phospho-D-gluconate (R01737, EC 2.7.1.12). Catalysed by gluconokinase: PFAS1_04605.
* D-Gluconic acid <=> 2-Keto-D-gluconic acid. D-Gluconic acid + NADP+ <=> 2-Keto-D-gluconic acid + NADPH + H+ (R01739, EC 1.1.1.215). Catalysed by glyoxylate/hydroxypyruvate/2-ketogluconate reductase: PFAS1_06440.
* 2-Keto-D-gluconic acid <=> 6-Phospho-2-dehydro-D-gluconate. ATP + 2-Keto-D-gluconic acid <=> ADP + 6-Phospho-2-dehydro-D-gluconate (R02658, EC 2.7.1.13). Catalysed by dehydrogluconokinase: PFAS1_25375.
* D-Gluconic acid <=> 2-Keto-D-gluconic acid. D-Gluconic acid + FAD <=> 2-Keto-D-gluconic acid + FADH2 (R01741, EC 1.1.99.3). Catalysed by gluconate 2-dehydrogenase alpha chain: PFAS1_10575; gluconate 2-dehydrogenase gamma chain: PFAS1_10570.
* L-Aspartate 4-semialdehyde <=> (2S,4S)-4-Hydroxy-2,3,4,5-tetrahydrodipicolinate. L-Aspartate 4-semialdehyde + Pyruvate <=> (2S,4S)-4-Hydroxy-2,3,4,5-tetrahydrodipicolinate + H2O (R10147, EC 4.3.3.7). Catalysed by 4-hydroxy-tetrahydrodipicolinate synthase: PFAS1_18520.
* 3-Hydroxypimeloyl-CoA <=> 3-Oxopimeloyl-CoA. 3-Hydroxypimeloyl-CoA + NAD+ <=> 3-Oxopimeloyl-CoA + NADH + H+ (R05305, EC 1.1.1.35). Catalysed by 3-hydroxyacyl-CoA dehydrogenase / enoyl-CoA hydratase / 3-hydroxybutyryl-CoA epimerase: PFAS1_20255; 3-hydroxyacyl-CoA dehydrogenase / enoyl-CoA hydratase / 3-hydroxybutyryl-CoA epimerase / enoyl-CoA isomerase: PFAS1_20940.
* 3-Oxopimeloyl-CoA <=> Glutaryl-CoA. 3-Oxopimeloyl-CoA + CoA <=> Glutaryl-CoA + Acetyl-CoA (R05586, EC 2.3.1.16). Catalysed by acetyl-CoA acyltransferase: PFAS1_03295, fadA.
* Xanthine <=> Urate. Xanthine + NAD+ + H2O <=> Urate + NADH + H+ (R02103, EC 1.17.1.4). Catalysed by xanthine dehydrogenase small subunit: PFAS1_20705; xanthine dehydrogenase large subunit: PFAS1_20700.
* 5-Hydroxyisourate <=> 5-Hydroxy-2-oxo-4-ureido-2,5-dihydro-1H-imidazole-5-carboxylate. 5-Hydroxyisourate + H2O <=> 5-Hydroxy-2-oxo-4-ureido-2,5-dihydro-1H-imidazole-5-carboxylate (R06601, EC 3.5.2.17). Catalysed by 5-hydroxyisourate hydrolase: PFAS1_01600.
* (S)-Allantoin <=> Allantoate. (S)-Allantoin + H2O <=> Allantoate (R02425, EC 3.5.2.5). Catalysed by allantoinase: PFAS1_01610.
* Allantoate <=> (S)-Ureidoglycolate + Urea. Allantoate + H2O <=> (S)-Ureidoglycolate + Urea (R02422, EC 3.5.3.4). Catalysed by allantoicase: PFAS1_01620.
* Urea <=> HCO3- + Ammonia. Urea + 2 H2O <=> HCO3- + 2 Ammonia (R13420, EC 3.5.1.5). Catalysed by urease subunit alpha: PFAS1_08240; urease subunit beta: PFAS1_08235; urease subunit gamma: PFAS1_08220.
* Ammonia <=> L-Glutamine. ATP + L-Glutamate + Ammonia <=> ADP + Orthophosphate + L-Glutamine (R00253, EC 6.3.1.2). Catalysed by glutamine synthetase: PFAS1_04175, PFAS1_09435, PFAS1_12615, PFAS1_12625, PFAS1_18590, PFAS1_22410, PFAS1_22915, PFAS1_24960, PFAS1_25960, PFAS1_28375.
* (S)-Allantoin <=> (R)(-)-Allantoin (R03925, EC 5.1.99.3). Catalysed by allantoin racemase: PFAS1_20480.
* Acrylic acid <=> Propenoyl-CoA. Acetyl-CoA + Acrylic acid <=> Acetate + Propenoyl-CoA (R05509, EC 2.8.3.12). Catalysed by glutaconate CoA-transferase, subunit A: PFAS1_18010; glutaconate CoA-transferase, subunit B: PFAS1_18015.
* Acrylic acid <=> Acrylamide. Acrylic acid + Ammonia <=> Acrylamide + H2O (R05551, EC 3.5.1.4). Catalysed by amidase: PFAS1_00805, PFAS1_24115.
* Acrylamide <=> Acrylonitrile. Acrylamide <=> Acrylonitrile + H2O (R05379, EC 4.2.1.84). Catalysed by nitrile hydratase subunit alpha: PFAS1_24110; nitrile hydratase subunit beta: PFAS1_24105.
* 3'-Phosphoadenylyl sulfate <=> Adenylyl sulfate. 3'-Phosphoadenylyl sulfate + H2O <=> Adenylyl sulfate + Orthophosphate (R00508, EC 3.1.3.7). Catalysed by 3'(2'), 5'-bisphosphate nucleotidase: PFAS1_09790.
* O-Succinyl-L-homoserine + Hydrogen sulfide <=> L-Homocysteine + Succinate (R01288, EC 2.5.1.-). Catalysed by O-succinylhomoserine sulfhydrylase: PFAS1_21365.
* Hydrogen sulfide <=> Polysulfide. n Hydrogen sulfide + n Quinone <=> Polysulfide + n Hydroquinone (R10152, EC 1.8.5.4). Catalysed by sulfide:quinone oxidoreductase: PFAS1_22025.
* Thiosulfate <=> Sulfite. Thiosulfate + Cyanide ion <=> Sulfite + Thiocyanate (R01931, EC 2.8.1.1). Catalysed by thiosulfate/3-mercaptopyruvate sulfurtransferase: PFAS1_08610, PFAS1_12935; thiosulfate sulfurtransferase: PFAS1_13960.
* Carbamoyl phosphate <=> Ammonia + CO2. ATP + Ammonia + HCO3- <=> ADP + Carbamoyl phosphate + H2O (R00150, EC 2.7.2.2). Catalysed by carbamate kinase: PFAS1_23040.
* D-Glucose 1-phosphate <=> UDP-glucose. UTP + D-Glucose 1-phosphate <=> Diphosphate + UDP-glucose (R00289, EC 2.7.7.9). Catalysed by UTP--glucose-1-phosphate uridylyltransferase: PFAS1_25265.
* UDP-glucose <=> UDP-glucuronate. UDP-glucose + H2O + 2 NAD+ <=> UDP-glucuronate + 2 NADH + 2 H+ (R00286, EC 1.1.1.22). Catalysed by UDPglucose 6-dehydrogenase: PFAS1_20010, PFAS1_25905.
* O-Phospho-L-serine <=> L-Serine. O-Phospho-L-serine + H2O <=> L-Serine + Orthophosphate (R00582, EC 3.1.3.3). Catalysed by phosphoserine phosphatase: PFAS1_08630; phosphoserine / homoserine phosphotransferase: PFAS1_20495.
* (R)-Lactate <=> Pyruvate. (R)-Lactate + NAD+ <=> Pyruvate + NADH + H+ (R00704, EC 1.1.1.28). Catalysed by D-lactate dehydrogenase: PFAS1_04005.
* Ethanol <=> Acetaldehyde. Ethanol + NADP+ <=> Acetaldehyde + NADPH + H+ (R00746, EC 1.1.1.2). Catalysed by alcohol dehydrogenase (NADP+): PFAS1_03420.
* Ethanol <=> Acetaldehyde. Ethanol + NAD+ <=> Acetaldehyde + NADH + H+ (R00754, EC 1.1.1.1). Catalysed by S-(hydroxymethyl)glutathione dehydrogenase / alcohol dehydrogenase: PFAS1_17490; alcohol dehydrogenase: PFAS1_00945, PFAS1_18195.
* D-Fructose 1-phosphate <=> Glycerone phosphate. D-Fructose 1-phosphate <=> Glycerone phosphate + D-Glyceraldehyde (R02568, EC 4.1.2.13). Catalysed by fructose-bisphosphate aldolase, class II: PFAS1_13380.
* alpha-D-Glucose <=> beta-D-Glucose (R01602, EC 5.1.3.3). Catalysed by aldose 1-epimerase: PFAS1_02320.
* beta-D-Glucose <=> D-Glucono-1,5-lactone. beta-D-Glucose + NAD+ <=> D-Glucono-1,5-lactone + NADH + H+ (R01520, EC 1.1.1.47). Catalysed by glucose 1-dehydrogenase: PFAS1_01260.
* beta-D-Glucose <=> D-Glucono-1,5-lactone. beta-D-Glucose + NADP+ <=> D-Glucono-1,5-lactone + NADPH + H+ (R01521, EC 1.1.1.47). Catalysed by glucose 1-dehydrogenase: PFAS1_01260.
* beta-D-Glucose <=> beta-D-Glucose 6-phosphate. ATP + beta-D-Glucose <=> ADP + beta-D-Glucose 6-phosphate (R01600, EC 2.7.1.2). Catalysed by glucokinase: PFAS1_04815.
* alpha-D-Glucose <=> alpha-D-Glucose 6-phosphate. ATP + alpha-D-Glucose <=> ADP + alpha-D-Glucose 6-phosphate (R01786, EC 2.7.1.2). Catalysed by glucokinase: PFAS1_04815.
* D-Glucose 1-phosphate <=> alpha-D-Glucose 6-phosphate (R00959, EC 5.4.2.2). Catalysed by phosphoglucomutase: PFAS1_26445; phosphomannomutase / phosphoglucomutase: PFAS1_11925, PFAS1_19940.
* Butanal <=> Butanoyl-CoA. Butanal + CoA + NAD+ <=> Butanoyl-CoA + NADH + H+ (R01172, EC 1.2.1.10, 1.2.1.87). Catalysed by acetaldehyde/propanal dehydrogenase: PFAS1_28770.
* Butanoyl-CoA <=> Crotonoyl-CoA. Butanoyl-CoA + FAD <=> FADH2 + Crotonoyl-CoA (R01175, EC 1.3.8.1). Catalysed by butyryl-CoA dehydrogenase: PFAS1_25800.
* myo-Inositol <=> 2,4,6/3,5-Pentahydroxycyclohexanone. myo-Inositol + NAD+ <=> 2,4,6/3,5-Pentahydroxycyclohexanone + NADH + H+ (R01183, EC 1.1.1.18). Catalysed by myo-inositol 2-dehydrogenase / D-chiro-inositol 1-dehydrogenase: PFAS1_22580.
* 2,4,6/3,5-Pentahydroxycyclohexanone <=> 3D-3,5/4-Trihydroxycyclohexane-1,2-dione. 2,4,6/3,5-Pentahydroxycyclohexanone <=> 3D-3,5/4-Trihydroxycyclohexane-1,2-dione + H2O (R02782, EC 4.2.1.44). Catalysed by inosose dehydratase: PFAS1_22555.
* 3D-3,5/4-Trihydroxycyclohexane-1,2-dione <=> 5-Deoxy-D-glucuronate. 3D-3,5/4-Trihydroxycyclohexane-1,2-dione + H2O <=> 5-Deoxy-D-glucuronate (R08603, EC 3.7.1.22). Catalysed by 3D-(3,5/4)-trihydroxycyclohexane-1,2-dione acylhydrolase (decyclizing): PFAS1_22575.
* 5-Deoxy-D-glucuronate <=> 2-Deoxy-5-keto-D-gluconic acid (R08503, EC 5.3.1.30). Catalysed by 5-deoxy-glucuronate isomerase: PFAS1_22560.
* 2-Deoxy-5-keto-D-gluconic acid <=> 2-Deoxy-5-keto-D-gluconic acid 6-phosphate. 2-Deoxy-5-keto-D-gluconic acid + ATP <=> 2-Deoxy-5-keto-D-gluconic acid 6-phosphate + ADP (R05661, EC 2.7.1.92). Catalysed by 5-dehydro-2-deoxygluconokinase: PFAS1_22550.
* Pyridoxamine <=> Pyridoxal. Pyridoxamine + H2O + Oxygen <=> Pyridoxal + Ammonia + Hydrogen peroxide (R01710, EC 1.4.3.5). Catalysed by pyridoxamine 5'-phosphate oxidase: PFAS1_17860, PFAS1_27650.
* Pyridoxine <=> Pyridoxal. Pyridoxine + Oxygen <=> Pyridoxal + Hydrogen peroxide (R01711, EC 1.4.3.5). Catalysed by pyridoxamine 5'-phosphate oxidase: PFAS1_17860, PFAS1_27650.
* L-Homoserine <=> O-Phospho-L-homoserine. ATP + L-Homoserine <=> ADP + O-Phospho-L-homoserine (R01771, EC 2.7.1.39). Catalysed by phosphoserine / homoserine phosphotransferase: PFAS1_20495; homoserine kinase type II: PFAS1_10705.
* O-Phospho-L-homoserine <=> L-Threonine. O-Phospho-L-homoserine + H2O <=> L-Threonine + Orthophosphate (R01466, EC 4.2.3.1). Catalysed by threonine synthase: PFAS1_17030.
* L-Threonine <=> Glycine. L-Threonine <=> Glycine + Acetaldehyde (R00751, EC 4.1.2.48). Catalysed by threonine aldolase: PFAS1_04285, PFAS1_13615.
* L-Homoserine <=> L-Aspartate 4-semialdehyde. L-Homoserine + NAD+ <=> L-Aspartate 4-semialdehyde + NADH + H+ (R01773, EC 1.1.1.3). Catalysed by homoserine dehydrogenase: PFAS1_17025.
* L-Homoserine <=> L-Aspartate 4-semialdehyde. L-Homoserine + NADP+ <=> L-Aspartate 4-semialdehyde + NADPH + H+ (R01775, EC 1.1.1.3). Catalysed by homoserine dehydrogenase: PFAS1_17025.
* L-Homoserine <=> O-Succinyl-L-homoserine. Succinyl-CoA + L-Homoserine <=> CoA + O-Succinyl-L-homoserine (R01777, EC 2.3.1.46). Catalysed by homoserine O-acetyltransferase/O-succinyltransferase: PFAS1_13040.
* 2,4-Diketo-3-deoxy-L-fuconate <=> (S)-Lactate. 2,4-Diketo-3-deoxy-L-fuconate + H2O <=> (S)-Lactate + Pyruvate (R10691, EC 3.7.1.26). Catalysed by 2,4-didehydro-3-deoxy-L-rhamnonate hydrolase: PFAS1_24670.
* N-Succinyl-LL-2,6-diaminoheptanedioate <=> LL-2,6-Diaminoheptanedioate. N-Succinyl-LL-2,6-diaminoheptanedioate + H2O <=> Succinate + LL-2,6-Diaminoheptanedioate (R02734, EC 3.5.1.18). Catalysed by succinyl-diaminopimelate desuccinylase: PFAS1_17315.
* LL-2,6-Diaminoheptanedioate <=> meso-2,6-Diaminoheptanedioate (R02735, EC 5.1.1.7). Catalysed by diaminopimelate epimerase: PFAS1_12185, PFAS1_27590.
